KG3 (YunliEricHsieh/IMIC): genome-scale metabolic model of an organism or community that the file does not name
File KG3.xml in the GitHub repository YunliEricHsieh/IMIC.

The model has 1134 reactions, 1062 metabolites and 730 genes. Metabolites by compartment: cytosol 943, extracellular space 119.
The model file names no subsystems; reactions are grouped by the subsystem or pathway that their identifiers have in BiGG, VMH, KEGG or MetaCyc, so a group may be only a fragment of its pathway.

Subsystems (reactions, genes):
- Exchange and demand reactions: 120, 0
- Reactions with no subsystem: 114, 149
- Transport: 64, 64
- Pyrimidine metabolism: 63, 37
- Purine metabolism: 61, 44
- Glycerophospholipid metabolism: 47, 12
- Transport, Inner Membrane: 34, 47
- Fatty acid biosynthesis: 30, 17
- Porphyrin and chlorophyll metabolism: 23, 17
- Glycolysis / Gluconeogenesis: 22, 28
- Valine, leucine and isoleucine degradation: 19, 19
- Arginine and proline metabolism: 19, 23
- Fatty acid elongation: 18, 10
- Cysteine and methionine metabolism: 18, 16
- Phenylalanine, tyrosine and tryptophan biosynthesis: 18, 16
- Transport, extracellular: 18, 10
- Glycine, serine and threonine metabolism: 17, 26
- Nicotinate and nicotinamide metabolism: 15, 14
- Alanine, aspartate and glutamate metabolism: 15, 23
- Lysine biosynthesis: 14, 11
- Galactose metabolism: 13, 11
- Pantothenate and CoA biosynthesis: 13, 11
- Terpenoid backbone biosynthesis: 13, 12
- Histidine metabolism: 12, 14
- Citrate cycle (TCA cycle): 11, 8
- Fatty Acid Degradation: 11, 18
- Valine, leucine and isoleucine biosynthesis: 11, 8
- Oxidative Phosphorylation: 10, 10
- Riboflavin metabolism: 10, 6
- Inorganic Ion Transport and Metabolism: 10, 30
- Ubiquinone and other terpenoid-quinone biosynthesis: 10, 13
- Amino sugar and nucleotide sugar metabolism: 10, 9
- Folate biosynthesis: 9, 8
- Alternate Carbon Metabolism: 9, 8
- Glyoxylate and dicarboxylate metabolism: 8, 8
- Pentose phosphate pathway: 8, 8
- Fructose and mannose metabolism: 8, 6
- Pentose and glucuronate interconversions: 8, 10
- Thiamine metabolism: 8, 6
- One carbon pool by folate: 8, 6
- Pyruvate metabolism: 7, 6
- Propanoate metabolism: 7, 10
- Streptomycin biosynthesis: 7, 8
- Vitamin B6 metabolism: 7, 6
- Cell Envelope Biosynthesis: 6, 2
- Peptidoglycan biosynthesis: 6, 4
- biotin biosynthesis I: 6, 4
- Methane metabolism: 5, 4
- Starch and sucrose metabolism: 5, 5
- Murein Recycling: 5, 7
- Glycerolipid metabolism: 4, 9
- Phenylalanine metabolism: 4, 12
- Sulfur metabolism: 4, 8
- Transport, Outer Membrane Porin: 4, 1
- Transport, Mitochondrial: 4, 1
- Citric Acid Cycle: 3, 2
- Butanoate metabolism: 3, 8
- superpathway of chorismate metabolism: 3, 3
- Inositol phosphate metabolism: 3, 2
- D-Alanine metabolism: 3, 3
- D-Glutamine and D-glutamate metabolism: 3, 3
- Glutathione metabolism: 3, 4
- beta-Alanine metabolism: 3, 5
- Transport, Vacuolar: 3, 0
- Benzoate degradation: 2, 5
- glycerol-3-phosphate to cytochrome bo oxidase electron transfer: 2, 1
- Taurine and hypotaurine metabolism: 2, 2
- Carbon fixation in photosynthetic organisms: 2, 2
- Carbon fixation pathways in prokaryotes: 2, 2
- aerobic respiration I (cytochrome c): 2, 7
- Amino Acid Metabolism: 2, 2
- Lysine degradation: 2, 1
- Butirosin and neomycin biosynthesis: 2, 2
- Aminobenzoate degradation: 2, 3
- Lipoic acid metabolism: 2, 1
- Murein Biosynthesis: 2, 5
- Biotin metabolism: 2, 1
- adenosylcobalamin biosynthesis II (aerobic): 2, 2
- Synthesis and degradation of ketone bodies: 2, 3
- Tryptophan metabolism: 2, 2
- long-chain fatty acid activation: 2, 5
- Nucleotide Salvage Pathway: 2, 2
- (aminomethyl)phosphonate degradation: 1, 1
- glycerol degradation I: 1, 1
- superoxide radicals degradation: 1, 1
- TCA cycle VII (acetate-producers): 1, 1
- ATP biosynthesis: 1, 8
- Valine, leucine, and isoleucine metabolism: 1, 1
- Transport, Endoplasmic Reticular: 1, 0
- sedoheptulose bisphosphate bypass: 1, 1
- Transport, Nuclear: 1, 0
- Cysteine Metabolism: 1, 1
- Nitrogen metabolism: 1, 0
- Cyanoamino acid metabolism: 1, 1
- ketogluconate metabolism: 1, 1
- L-lysine biosynthesis I: 1, 1
- Teichoic acid biosynthesis: 1, 2
- Peptidoglycan Metabolism: 1, 1
- Purine and Pyrimidine Biosynthesis: 1, 1
- rubber biosynthesis: 1, 1
- PEP-dependent transporter: 1, 1
- glycerol degradation V: 1, 5
- heterolactic fermentation: 1, 2
- Geraniol degradation: 1, 1
- Carbohydrates and related molecules: 1, 2
- Tyrosine metabolism: 1, 1
- Methionine Metabolism: 1, 1
- acetoin degradation: 1, 2
- ophiobolin F biosynthesis: 1, 2
- enterobacterial common antigen biosynthesis: 1, 2
- Methionine and cysteine metabolism: 1, 1
- Styrene degradation: 1, 2
- Nucleotide Metabolism: 1, 1
- Lipopolysaccharide biosynthesis: 1, 1
- Other Amino Acid Metabolism: 1, 2
- 9-decynoate biosynthesis: 1, 1
- Fatty acid activation: 1, 5
- thiamine diphosphate biosynthesis I (E. coli): 1, 1
- molybdenum cofactor biosynthesis: 1, 1
- base-degraded thiamine salvage: 1, 1
- L-lysine degradation VII: 1, 0
- methylerythritol phosphate pathway I: 1, 1
- iron reduction and absorption: 1, 0

Biomass reaction GramPositiveBiomass auto biomass: 0.00719528 Zn2+ + 0.0167711 TTP + Protein biosynthesis + 0.00309563 tcam + RNA transcription + 0.0251172 Phosphatidylglycerol dioctadecanoyl + 0.00719528 Cl- + 0.0101057 dGTP + 0.00309563 Bactoprenyl diphosphate + 0.193398 L-Arginine + 0.00719528 BIOT + 0.00719528 NADP + 0.261005 L-Glutamine + 0.056954 L-Cysteine + 0.307716 L-Valine + 0.00309563 Stearoyllipoteichoic acid (n=24), linked, unsubstituted + 0.186842 L-Threonine + 0.00719528 Fe2+ + 0.00719528 Pyridoxal phosphate + 0.00719528 Ca2+ + 0.176189 L-Phenylalanine + 0.00719528 Mn2+ + 0.409331 Glycine + 0.00719528 fe3 + 0.00719528 Calomide + 0.00719528 CoA + 0.00719528 Sulfate + 0.00719528 Siroheme + 0.267561 L-Alanine + 0.261005 L-Glutamate + 0.00719528 ACP + 0.00719528 Heme + 0.113498 L-Methionine + 0.00719528 10-Formyltetrahydrofolate + 0.00719528 Co2+ + 41.257 H+ + 0.0819482 L-Histidine + 0.00719528 Spermidine + 0.34746 L-Leucine + 0.0251172 Stearoylcardiolipin (B. subtilis) + 0.161028 L-Proline + 0.00719528 Riboflavin + 0.11104 L-Tyrosine + 0.0544956 L-Tryptophan + 0.00719528 K+ + 0.00719528 S-Adenosyl-L-methionine + 0.00719528 FAD + 0.00719528 UDP-N-acetylglucosamine + 0.00309563 Stearoyllipoteichoic acid (n=24), linked, D-alanine substituted + 0.270429 L-Isoleucine + 0.00719528 Mg + 0.0282247 UTP + 0.00719528 Menaquinone 8 + 0.00309563 Stearoyllipoteichoic acid (n=24), linked, N-acetyl-D-glucosamine + 0.00719528 Putrescine + 0.00719528 Ubiquinone-8 + 0.00719528 Tetrahydrofolate + 0.148326 L-Asparagine + 0.00719528 GSH + 0.00309563 glycerol teichoic acid (n=45), linked, unsubstituted + 0.0261242 CTP + 41.2914 ATP + 0.00309563 glycerol teichoic acid (n=45), linked, D-ala substituted + 0.00309563 Stearoyllipoteichoic acid (n=24), linked, glucose substituted + 0.00719528 NAD + 0.0167711 dATP + 0.00719528 5-Methyltetrahydrofolate + 0.0424026 GTP + 0.00719528 TPP + 0.216753 L-Serine + 0.00719528 Cu2+ + 0.00719528 FMN + 0.00719528 2-Demethylmenaquinone 8 + 0.148326 L-Aspartate + 0.0251172 phosphatidylethanolamine dioctadecanoyl + 0.00309563 glycerol teichoic acid (n=45), linked, glucose substituted + 0.0101057 dCTP + 0.323695 L-Lysine + DNA replication + 0.00309563 Peptidoglycan polymer (n subunits) => 0.00719528 Cobinamide + 0.00719528 apo-ACP + 0.0123825 Peptidoglycan polymer (n-1 subunits) + 41.257 ADP + 0.1849 PPi + 45.354 H2O + Biomass + 0.00719528 Dimethylbenzimidazole + 41.2498 Phosphate